AGORA2 Lactobacillus fermentum CECT 5716: Heme synthesis
Organism: Lactobacillus fermentum CECT 5716
6 reactions.
Reactions are grouped by the subsystem they have in other AGORA2 strains.

1. Ferrochelatase, Cytosol (FCLTc)
   Fe2+ + Protoporphyrin → 2 H+ + Protoheme  (cytoplasm)

2. glutamate-1-semialdehyde aminotransferase (G1SAT), EC 5.4.3.8
   L-Glutamate 1-semialdehyde ⇌ 5-Amino-4-oxopentanoate  (cytoplasm)

3. Porphobilinogen Synthase (PPBNGS), EC 4.2.1.24
   2 5-Amino-4-oxopentanoate → 2 H2O + H+ + Porphobilinogen  (cytoplasm)

4. Hydroxymethylbilane Synthase (HMBS), EC 2.5.1.61, 4.3.1.8
   H2O + 4 Porphobilinogen → Hydroxymethylbilane + 4 Ammonium  (cytoplasm)

5. Uroporphyrinogen-Iii Synthase (UPP3S), EC 4.2.1.75
   Hydroxymethylbilane → H2O + Uroporphyrinogen III  (cytoplasm)

6. Uroporphyrinogen Decarboxylase (Uroporphyrinogen Iii) (UPPDC1), EC 4.1.1.37
   4 H+ + Uroporphyrinogen III → 4 CO2 + Coproporphyrinogen III  (cytoplasm)